# Metabolic pathways - Stenella coeruleoalba (striped dolphin) (part 7 of 7)
KEGG pathway scoo01100
Organism: Stenella coeruleoalba (striped dolphin)
Genes are placed on KEGG's reference pathway by orthology. The organism may not use every step.
Only part of this genome's gene assignments is listed here.

## Further reactions
* Protein lysine <=> Protein N6-methyl-L-lysine. Protein lysine + S-Adenosyl-L-methionine <=> Protein N6-methyl-L-lysine + S-Adenosyl-L-homocysteine (R03875, EC 2.1.1.354, 2.1.1.355, 2.1.1.356, 2.1.1.357, 2.1.1.360, 2.1.1.364, 2.1.1.367). Catalysed by [histone H3]-lysine4 N-trimethyltransferase MLL1: KMT2A (307190561); [histone H3]-lysine4 N-trimethyltransferase MLL5: KMT2E (307191840); [histone H3]-lysine4 N-trimethyltransferase SETD1: SETD1A (307174783), SETD1B (307197047); [histone H3]-lysine36 N-dimethyltransferase NSD2: NSD2 (307185603); [histone H3]-lysine79 N-trimethyltransferase: DOT1L (307183448); [histone H3]-lysine27 N-trimethyltransferase EZH2: EZH2 (307192008); [histone H3]-lysine4 N-methyltransferase: SETD7 (307186084); [histone H3]-lysine9 N-trimethyltransferase PRDM2: PRDM2 (307198414); [histone H3]-lysine36 N-dimethyltransferase SETMAR: ACYUVP_018460 (307193187); [histone H3]-lysine4 N-trimethyltransferase MLL4: KMT2B (307178373); [histone H3]-lysine36 N-dimethyltransferase NSD1: NSD1 (307183793); [histone H3]-lysine27 N-trimethyltransferase EZH1: EZH1 (307176965); [histone H3]-lysine9 N-methyltransferase: PRDM16 (307198959).
* Protein N6-methyl-L-lysine <=> Protein N6,N6-dimethyl-L-lysine. S-Adenosyl-L-methionine + Protein N6-methyl-L-lysine <=> S-Adenosyl-L-homocysteine + Protein N6,N6-dimethyl-L-lysine (R04866, EC 2.1.1.354, 2.1.1.355, 2.1.1.356, 2.1.1.357, 2.1.1.360). Catalysed by [histone H3]-lysine4 N-trimethyltransferase MLL1: KMT2A; [histone H3]-lysine4 N-trimethyltransferase MLL5: KMT2E; [histone H3]-lysine4 N-trimethyltransferase SETD1: SETD1A, SETD1B; [histone H3]-lysine36 N-dimethyltransferase NSD2: NSD2; [histone H3]-lysine79 N-trimethyltransferase: DOT1L; [histone H3]-lysine27 N-trimethyltransferase EZH2: EZH2; [histone H3]-lysine9 N-trimethyltransferase PRDM2: PRDM2; [histone H3]-lysine36 N-dimethyltransferase SETMAR: ACYUVP_018460; [histone H3]-lysine4 N-trimethyltransferase MLL4: KMT2B; [histone H3]-lysine36 N-dimethyltransferase NSD1: NSD1; [histone H3]-lysine27 N-trimethyltransferase EZH1: EZH1.
* Protein N6,N6-dimethyl-L-lysine <=> Protein N6,N6,N6-trimethyl-L-lysine. S-Adenosyl-L-methionine + Protein N6,N6-dimethyl-L-lysine <=> S-Adenosyl-L-homocysteine + Protein N6,N6,N6-trimethyl-L-lysine (R04867, EC 2.1.1.354, 2.1.1.355, 2.1.1.356, 2.1.1.360). Catalysed by [histone H3]-lysine4 N-trimethyltransferase MLL1: KMT2A; [histone H3]-lysine4 N-trimethyltransferase MLL5: KMT2E; [histone H3]-lysine4 N-trimethyltransferase SETD1: SETD1A, SETD1B; [histone H3]-lysine36 N-dimethyltransferase NSD2: NSD2; [histone H3]-lysine79 N-trimethyltransferase: DOT1L; [histone H3]-lysine27 N-trimethyltransferase EZH2: EZH2; [histone H3]-lysine9 N-trimethyltransferase PRDM2: PRDM2; [histone H3]-lysine4 N-trimethyltransferase MLL4: KMT2B; [histone H3]-lysine36 N-dimethyltransferase NSD1: NSD1; [histone H3]-lysine27 N-trimethyltransferase EZH1: EZH1.
* Glutaminyl-tRNA <=> L-Glutamyl-tRNA(Gln). Glutaminyl-tRNA + L-Glutamate + Orthophosphate + ADP <=> L-Glutamyl-tRNA(Gln) + L-Glutamine + ATP + H2O (R03905, EC 6.3.5.7). Catalysed by aspartyl-tRNA(Asn)/glutamyl-tRNA(Gln) amidotransferase subunit B: GATB (307185273).
* Chondroitin <=> Dermatan (R04104, EC 5.1.3.19). Catalysed by chondroitin-glucuronate 5-epimerase: DSE (307195618), DSEL (307197208).
* 3-Hydroxyisovaleryl-CoA <=> 3-Methylcrotonyl-CoA. 3-Hydroxyisovaleryl-CoA <=> 3-Methylcrotonyl-CoA + H2O (R04137, EC 4.2.1.17). Catalysed by enoyl-CoA hydratase: ECHS1; enoyl-CoA hydratase / 3-hydroxyacyl-CoA dehydrogenase / 3,2-trans-enoyl-CoA isomerase: EHHADH; enoyl-CoA hydratase / long-chain 3-hydroxyacyl-CoA dehydrogenase: HADHA.
* 2-Acyl-1-alkyl-sn-glycero-3-phosphate <=> 1-Alkyl-2-acylglycerol. 2-Acyl-1-alkyl-sn-glycero-3-phosphate + H2O <=> 1-Alkyl-2-acylglycerol + Orthophosphate (R04162, EC 3.1.3.4). Catalysed by phospholipid phosphatase: PLPP2, PLPP1, PLPP3.
* alpha-D-Galactosyl-(1->4)-beta-D-galactosyl-(1->4)-beta-D-glucosyl-(1<->1)-ceramide <=> Lactosylceramide. alpha-D-Galactosyl-(1->4)-beta-D-galactosyl-(1->4)-beta-D-glucosyl-(1<->1)-ceramide + H2O <=> D-Galactose + Lactosylceramide (R03618, EC 3.2.1.22). Catalysed by alpha-galactosidase: GLA.
* (2S,3S)-3-Hydroxy-2-methylbutanoyl-CoA <=> 2-Methylacetoacetyl-CoA. (2S,3S)-3-Hydroxy-2-methylbutanoyl-CoA + NAD+ <=> 2-Methylacetoacetyl-CoA + NADH + H+ (R04203, EC 1.1.1.35). Catalysed by enoyl-CoA hydratase / 3-hydroxyacyl-CoA dehydrogenase / 3,2-trans-enoyl-CoA isomerase: EHHADH.
* (2S,3S)-3-Hydroxy-2-methylbutanoyl-CoA <=> 2-Methylbut-2-enoyl-CoA. (2S,3S)-3-Hydroxy-2-methylbutanoyl-CoA <=> 2-Methylbut-2-enoyl-CoA + H2O (R04204, EC 4.2.1.17). Catalysed by enoyl-CoA hydratase: ECHS1; enoyl-CoA hydratase / 3-hydroxyacyl-CoA dehydrogenase / 3,2-trans-enoyl-CoA isomerase: EHHADH; enoyl-CoA hydratase / long-chain 3-hydroxyacyl-CoA dehydrogenase: HADHA.
* 2-Methylbut-2-enoyl-CoA <=> (S)-2-Methylbutanoyl-CoA. (S)-2-Methylbutanoyl-CoA + Acceptor <=> 2-Methylbut-2-enoyl-CoA + Reduced acceptor (R03172, EC 1.3.8.7). Catalysed by acyl-CoA dehydrogenase: ACADM.
* 2-Aminoethylphosphonate <=> CMP-2-aminoethylphosphonate. CTP + 2-Aminoethylphosphonate <=> Diphosphate + CMP-2-aminoethylphosphonate (R04247, EC 2.7.7.14). Catalysed by ethanolamine-phosphate cytidylyltransferase: PCYT2.
* 1-(1-Alkenyl)-sn-glycero-3-phosphoethanolamine <=> O-1-Alk-1-enyl-2-acyl-sn-glycero-3-phosphoethanolamine. Acyl-CoA + 1-(1-Alkenyl)-sn-glycero-3-phosphoethanolamine <=> CoA + O-1-Alk-1-enyl-2-acyl-sn-glycero-3-phosphoethanolamine (R04413, EC 2.3.1.121). Catalysed by lysophospholipid acyltransferase: LPCAT4.
* O-1-Alk-1-enyl-2-acyl-sn-glycero-3-phosphoethanolamine <=> 2-Acyl-1-(1-alkenyl)-sn-glycero-3-phosphate. O-1-Alk-1-enyl-2-acyl-sn-glycero-3-phosphoethanolamine + H2O <=> 2-Acyl-1-(1-alkenyl)-sn-glycero-3-phosphate + Ethanolamine (R07385, EC 3.1.4.4). Catalysed by phospholipase D1/2: PLD2, PLD1; phospholipase D3/4: PLD3, PLD4.
* Phosphatidylinositol-3,4,5-trisphosphate <=> 1-Phosphatidyl-D-myo-inositol 4,5-bisphosphate. ATP + 1-Phosphatidyl-D-myo-inositol 4,5-bisphosphate <=> ADP + Phosphatidylinositol-3,4,5-trisphosphate (R04545, EC 2.7.1.153). Catalysed by phosphatidylinositol-4,5-bisphosphate 3-kinase catalytic subunit alpha/beta/delta: PIK3CD (307183739), PIK3CA (307187182), PIK3CB (307187381); phosphatidylinositol-4,5-bisphosphate 3-kinase catalytic subunit gamma: PIK3CG (307191290).
* D-Galactosyl-N-acetyl-D-galactosaminyl-(N-acetylneuraminyl)-D-galactosyl-D-glucosylceramide <=> N-Acetyl-D-galactosaminyl-(N-acetylneuraminyl)-D-galactosyl-D-glucosylceramide. D-Galactosyl-N-acetyl-D-galactosaminyl-(N-acetylneuraminyl)-D-galactosyl-D-glucosylceramide + H2O <=> N-Acetyl-D-galactosaminyl-(N-acetylneuraminyl)-D-galactosyl-D-glucosylceramide + D-Galactose (R04633, EC 3.2.1.23). Catalysed by beta-galactosidase: GLB1.
* GM3 <=> Lactosylceramide. Lactosylceramide + N-Acetylneuraminate <=> GM3 + H2O (R03491, EC 3.2.1.18). Catalysed by sialidase-1: NEU1.
* 5-Hydroxyindoleacetaldehyde <=> 5-Hydroxyindoleacetate. 5-Hydroxyindoleacetaldehyde + NAD+ + H2O <=> 5-Hydroxyindoleacetate + H+ + NADH (R04903, EC 1.2.1.3). Catalysed by aldehyde dehydrogenase family 9 member A1: ALDH9A1.
* 5-Hydroxyindoleacetaldehyde <=> 5-Hydroxyindoleacetate. 5-Hydroxyindoleacetaldehyde + Oxygen + H2O <=> 5-Hydroxyindoleacetate + Hydrogen peroxide (R04904, EC 1.2.3.1). Catalysed by aldehyde oxidase: AOX1, ACYUVP_012938.
* Se-Methyl-L-selenocysteine <=> Methaneselenol. Se-Methyl-L-selenocysteine + H2O <=> Pyruvate + Ammonia + Methaneselenol (R09366, EC 4.4.1.13). Catalysed by kynurenine---oxoglutarate transaminase / cysteine-S-conjugate beta-lyase / glutamine---phenylpyruvate transaminase: KYAT3, KYAT1.
* L-Selenocystathionine <=> Selenohomocysteine. L-Selenocystathionine + H2O <=> Selenohomocysteine + Ammonia + Pyruvate (R04941, EC 4.4.1.13). Catalysed by kynurenine---oxoglutarate transaminase / cysteine-S-conjugate beta-lyase / glutamine---phenylpyruvate transaminase: KYAT3, KYAT1.
* D-Urobilinogen <=> Bilirubin beta-diglucuronide. Bilirubin beta-diglucuronide + 2 H2O + 3 Reduced acceptor <=> D-Urobilinogen + 2 D-Glucuronate + 3 Acceptor (R04979, EC 3.2.1.31). Catalysed by beta-glucuronidase: GUSB.
* GA1 <=> GA2. GA1 + H2O <=> GA2 + D-Galactose (R05112, EC 3.2.1.23). Catalysed by beta-galactosidase: GLB1.
* trans-3-Chloroallyl aldehyde <=> trans-3-Chloro-2-propene-1-ol. trans-3-Chloro-2-propene-1-ol + NAD+ <=> trans-3-Chloroallyl aldehyde + NADH + H+ (R05233, EC 1.1.1.1). Catalysed by S-(hydroxymethyl)glutathione dehydrogenase / alcohol dehydrogenase: ACYUVP_010667, ACYUVP_016795.
* cis-3-Chloroallyl aldehyde <=> cis-3-Chloro-2-propene-1-ol. cis-3-Chloro-2-propene-1-ol + NAD+ <=> cis-3-Chloroallyl aldehyde + NADH + H+ (R05234, EC 1.1.1.1). Catalysed by S-(hydroxymethyl)glutathione dehydrogenase / alcohol dehydrogenase: ACYUVP_010667, ACYUVP_016795.
* GD1a <=> GM1b. CMP-N-acetylneuraminate + GM1b <=> CMP + GD1a (R05959, EC 2.4.3.7). Catalysed by N-acetylgalactosaminide alpha-2,6-sialyltransferase (sialyltransferase 7D): ST6GALNAC4.
* Globo-H <=> Galactosylgloboside. GDP-L-fucose + Galactosylgloboside <=> GDP + Globo-H (R05968, EC 2.4.1.69). Catalysed by galactoside 2-L-fucosyltransferase 1/2: ACYUVP_003870, FUT1.
* Type IA glycolipid <=> IV2Fuc-Lc4Cer. UDP-N-acetyl-D-galactosamine + IV2Fuc-Lc4Cer <=> UDP + Type IA glycolipid (R06167, EC 2.4.1.40). Catalysed by histo-blood group ABO system transferase: ABO.
* Type II A antigen <=> IV2Fuc-nLc4Cer. UDP-N-acetyl-D-galactosamine + IV2Fuc-nLc4Cer <=> UDP + Type II A antigen (R06187, EC 2.4.1.40). Catalysed by histo-blood group ABO system transferase: ABO.
* Gal-TypeIIA glycolipid <=> Type IIIH glycolipid. GDP-L-fucose + Gal-TypeIIA glycolipid <=> GDP + Type IIIH glycolipid (R06031, EC 2.4.1.69). Catalysed by galactoside 2-L-fucosyltransferase 1/2: ACYUVP_003870, FUT1.
* Type IIIH glycolipid <=> Type IIIA glycolipid. UDP-N-acetyl-D-galactosamine + Type IIIH glycolipid <=> UDP + Type IIIA glycolipid (R06197, EC 2.4.1.40). Catalysed by histo-blood group ABO system transferase: ABO.
* 20-HETE <=> Arachidonate. Arachidonate + [Reduced NADPH---hemoprotein reductase] + Oxygen <=> 20-HETE + [Oxidized NADPH---hemoprotein reductase] + H2O (R07041, EC 1.14.14.80). Catalysed by long-chain fatty acid omega-monooxygenase: CYP2U1 (307185960).
* 11H-14,15-EETA <=> 15(S)-HPETE. 15(S)-HPETE <=> 11H-14,15-EETA (R07043, EC 1.14.14.1). Catalysed by cytochrome P450 family 2 subfamily J: CYP2J2.
* 15(S)-HPETE <=> Arachidonate. Arachidonate + Oxygen <=> 15(S)-HPETE (R01593, EC 1.13.11.33). Catalysed by arachidonate 15-lipoxygenase: ALOX15; arachidonate 15-lipoxygenase (second type) / 8-lipoxygenase (S-type): ALOX15B.
* 15(S)-HPETE <=> 15H-11,12-EETA (R07042, EC 1.14.14.1). Catalysed by cytochrome P450 family 2 subfamily J: CYP2J2.
* 15H-11,12-EETA <=> 11,12,15-THETA. 15H-11,12-EETA + H2O <=> 11,12,15-THETA (R07044, EC 1.14.14.1). Catalysed by cytochrome P450 family 2 subfamily J: CYP2J2.
* 11H-14,15-EETA <=> 11,14,15-THETA. 11H-14,15-EETA + H2O <=> 11,14,15-THETA (R07045, EC 1.14.14.1). Catalysed by cytochrome P450 family 2 subfamily J: CYP2J2.
* 19(S)-HETE <=> Arachidonate. Arachidonate + [Reduced NADPH---hemoprotein reductase] + Oxygen <=> 19(S)-HETE + [Oxidized NADPH---hemoprotein reductase] + H2O (R07046, EC 1.14.14.1, 1.14.14.80). Catalysed by cytochrome P450 family 2 subfamily J: CYP2J2; long-chain fatty acid omega-monooxygenase: CYP2U1.
* 9(10)-EpOME <=> Linoleate. Linoleate + Oxygen + NADPH + H+ <=> 9(10)-EpOME + NADP+ + H2O (R07055, EC 1.14.14.1). Catalysed by cytochrome P450 family 1 subfamily A2: CYP1A2; cytochrome P450 family 2 subfamily J: CYP2J2.
* 12(13)-EpOME <=> Linoleate. Linoleate + Oxygen + NADPH + H+ <=> 12(13)-EpOME + NADP+ + H2O (R07056, EC 1.14.14.1). Catalysed by cytochrome P450 family 1 subfamily A2: CYP1A2; cytochrome P450 family 2 subfamily J: CYP2J2.
* 1-(1-Alkenyl)-sn-glycero-3-phosphoethanolamine <=> O-1-Alk-1-enyl-2-acyl-sn-glycero-3-phosphoethanolamine. O-1-Alk-1-enyl-2-acyl-sn-glycero-3-phosphoethanolamine + H2O <=> 1-(1-Alkenyl)-sn-glycero-3-phosphoethanolamine + Carboxylate (R07379, EC 3.1.1.4). Catalysed by secretory phospholipase A2: PLA2G12B, PLA2G5, ACYUVP_011361, ACYUVP_011372, PLA2G12A, PLA2G3, PLA2G1B, PLA2G10; phospholipase B1, membrane-associated: PLB1; cytosolic phospholipase A2: PLA2G4B, PLA2G4F, PLA2G4E, PLA2G4D, PLA2G4A; calcium-independent phospholipase A2: PLA2G6.
* 1-(1-Alkenyl)-sn-glycero-3-phosphoethanolamine <=> 1-(1-Alkenyl)-sn-glycerol. 1-(1-Alkenyl)-sn-glycero-3-phosphoethanolamine + H2O <=> 1-(1-Alkenyl)-sn-glycerol + Ethanolamine phosphate (R07380, EC 3.1.4.-). Catalysed by ectonucleotide pyrophosphatase/phosphodiesterase family member 6: ENPP6 (307179786).
* 1-(1-Alkenyl)-sn-glycero-3-phosphoethanolamine <=> 1-(1-Alkenyl)-sn-glycero-3-phosphate. 1-(1-Alkenyl)-sn-glycero-3-phosphoethanolamine + H2O <=> 1-(1-Alkenyl)-sn-glycero-3-phosphate + Ethanolamine (R07388, EC 3.1.4.39). Catalysed by ectonucleotide pyrophosphatase/phosphodiesterase family member 2: ENPP2 (307175741); lysophospholipase D: GDPD1 (307178217).
* (R)-Lipoate <=> Lipoyl-AMP. ATP + (R)-Lipoate <=> Diphosphate + Lipoyl-AMP (R07770, EC 6.3.1.20). Catalysed by medium-chain acyl-CoA ligase / lipoate-activating enzyme: ACYUVP_024086, ACYUVP_024103.
* 9-cis-Retinal <=> 9-cis-Retinoic acid. 9-cis-Retinal + Oxygen + H2O <=> 9-cis-Retinoic acid + Hydrogen peroxide (R08384, EC 1.2.3.1). Catalysed by aldehyde oxidase: AOX1, ACYUVP_012938.
* 9-cis-Retinal <=> 9-cis-Retinoic acid. 9-cis-Retinal + NAD+ + H2O <=> 9-cis-Retinoic acid + NADH + H+ (R08385, EC 1.2.1.36). Catalysed by retinal dehydrogenase: ALDH1A3, ALDH1A2, ALDH1A1.
* N-Acetyl-D-galactosamine <=> N-Acetyl-alpha-D-galactosamine 1-phosphate. N-Acetyl-D-galactosamine + ATP <=> N-Acetyl-alpha-D-galactosamine 1-phosphate + ADP (R08967, EC 2.7.1.157). Catalysed by N-acetylgalactosamine kinase: GALK2 (307182868).
* Links Long-chain acyl-CoA and CoA. Long-chain acyl-CoA + H2O <=> Long-chain fatty acid + CoA (R09450, EC 3.1.2.2). Catalysed by acyl-coenzyme A thioesterase THEM4: THEM4 (307190206); acyl-coenzyme A thioesterase 7: ACOT7.
* Phosphatidylinositol-3,4,5-trisphosphate <=> 1-Phosphatidyl-1D-myo-inositol 3,4-bisphosphate. Phosphatidylinositol-3,4,5-trisphosphate + H2O <=> 1-Phosphatidyl-1D-myo-inositol 3,4-bisphosphate + Orthophosphate (R09827, EC 3.1.3.36, 3.1.3.86). Catalysed by phosphatidylinositol-3,4,5-trisphosphate 5-phosphatase 2: INPPL1 (307191115); inositol polyphosphate 5-phosphatase INPP5E: INPP5E; synaptojanin: SYNJ1, SYNJ2.
* Leukotriene C4 <=> Leukotriene D4. Leukotriene C4 + H2O <=> Leukotriene D4 + L-Glutamate (R09875, EC 3.4.19.14). Catalysed by gamma-glutamyltranspeptidase / glutathione hydrolase / leukotriene-C4 hydrolase: GGT1, GGT5.
* 2,3-Epoxymenaquinone <=> Menaquinone. 2,3-Epoxymenaquinone + Dithiothreitol <=> Menaquinone + Oxidized dithiothreitol + H2O (R09992, EC 1.17.4.4). Catalysed by vitamin-K-epoxide reductase (warfarin-sensitive): VKORC1L1, VKORC1.
* N-Acetylaspartylglutamylglutamate <=> N-Acetylaspartylglutamate. N-Acetylaspartylglutamylglutamate + H2O <=> N-Acetylaspartylglutamate + L-Glutamate (R10688, EC 3.4.17.21). Catalysed by glutamate carboxypeptidase II (folate hydrolase 1): ACYUVP_006377 (307181104), ACYUVP_006603 (307181330).
* N-Acetylaspartylglutamate <=> N-Acetyl-L-aspartate. ATP + N-Acetyl-L-aspartate + L-Glutamate <=> ADP + Orthophosphate + N-Acetylaspartylglutamate (R10678, EC 6.3.2.41, 6.3.2.42). Catalysed by N-acetylaspartylglutamate/N-acetylaspartylglutamylglutamate synthase: RIMKLA (307187512).
* N-Acetylaspartylglutamate <=> N-Acetyl-L-aspartate. N-Acetylaspartylglutamate + H2O <=> N-Acetyl-L-aspartate + L-Glutamate (R10687, EC 3.4.17.21). Catalysed by glutamate carboxypeptidase II (folate hydrolase 1): ACYUVP_006377, ACYUVP_006603.
* N-Acetylaspartylglutamylglutamate <=> N-Acetylaspartylglutamate. ATP + N-Acetylaspartylglutamate + L-Glutamate <=> ADP + Orthophosphate + N-Acetylaspartylglutamylglutamate (R10693, EC 6.3.2.42). Catalysed by N-acetylaspartylglutamate/N-acetylaspartylglutamylglutamate synthase: RIMKLA.
* Very-long-chain (3R)-3-hydroxyacyl-CoA <=> Very-long-chain 3-oxoacyl-CoA. Very-long-chain (3R)-3-hydroxyacyl-CoA + NADP+ <=> Very-long-chain 3-oxoacyl-CoA + NADPH + H+ (R10826, EC 1.1.1.330). Catalysed by 17beta-estradiol 17-dehydrogenase / very-long-chain 3-oxoacyl-CoA reductase: HSD17B12.
* 1-Phosphatidyl-1D-myo-inositol 3,5-bisphosphate <=> 1-Phosphatidyl-1D-myo-inositol 5-phosphate. 1-Phosphatidyl-1D-myo-inositol 3,5-bisphosphate + H2O <=> 1-Phosphatidyl-1D-myo-inositol 5-phosphate + Orthophosphate (R10928, EC 3.1.3.95). Catalysed by myotubularin-related protein 1/2: MTMR1 (307180967), MTMR2 (307190865); myotubularin-related protein 3/4: MTMR4 (307177329), MTMR3 (307196782); myotubularin-related protein 14: MTMR14 (307192654).
* 1-Phosphatidyl-1D-myo-inositol 5-phosphate <=> 1-Phosphatidyl-D-myo-inositol 4,5-bisphosphate. ATP + 1-Phosphatidyl-1D-myo-inositol 5-phosphate <=> ADP + 1-Phosphatidyl-D-myo-inositol 4,5-bisphosphate (R05803, EC 2.7.1.149). Catalysed by 1-phosphatidylinositol-5-phosphate 4-kinase: PIP4K2B (307178158), PIP4K2A (307182126), PIP4K2C (307194992).
* (S)-2-Aminobutanoate <=> 2-Oxobutanoate. L-Alanine + 2-Oxobutanoate <=> Pyruvate + (S)-2-Aminobutanoate (R10992, EC 2.6.1.44). Catalysed by alanine-glyoxylate transaminase / (R)-3-amino-2-methylpropionate-pyruvate transaminase: AGXT2.
* (S)-2-Aminobutanoate <=> gamma-L-Glutamyl-L-2-aminobutyrate. ATP + L-Glutamate + (S)-2-Aminobutanoate <=> ADP + Orthophosphate + gamma-L-Glutamyl-L-2-aminobutyrate (R10993, EC 6.3.2.2). Catalysed by glutamate---cysteine ligase catalytic subunit: GCLC.
* gamma-L-Glutamyl-L-2-aminobutyrate <=> Ophthalmate. ATP + gamma-L-Glutamyl-L-2-aminobutyrate + Glycine <=> ADP + Orthophosphate + Ophthalmate (R10994, EC 6.3.2.3). Catalysed by glutathione synthase: GSS.
* Isomaltose <=> D-Glucose. Isomaltose + H2O <=> alpha-D-Glucose + D-Glucose (R01718, EC 3.2.1.10). Catalysed by sucrase-isomaltase: SI.
* 1-Phosphatidyl-1D-myo-inositol 3,5-bisphosphate <=> 1-Phosphatidyl-1D-myo-inositol 3-phosphate. 1-Phosphatidyl-1D-myo-inositol 3,5-bisphosphate + H2O <=> 1-Phosphatidyl-1D-myo-inositol 3-phosphate + Orthophosphate (R12124, EC 3.1.3.-). Catalysed by phosphatidylinositol 3,5-bisphosphate 5-phosphatase: FIG4 (307195014).
* Polyprenol <=> Dolichol. Dolichol + NADP+ <=> Polyprenol + NADPH + H+ (R12299, EC 1.3.1.94). Catalysed by 3-oxo-5-alpha-steroid 4-dehydrogenase 3 / polyprenol reductase: ACYUVP_007871, SRD5A3.
* Dolichal <=> ditrans,polycis-Polyprenal. Dolichal + NADP+ <=> ditrans,polycis-Polyprenal + NADPH + H+ (R13444, EC 1.3.1.94). Catalysed by 3-oxo-5-alpha-steroid 4-dehydrogenase 3 / polyprenol reductase: ACYUVP_007871, SRD5A3.
* C22966 <=> C22967. C22966 + H2O <=> C22967 + Unsaturated fatty acid (R13395, EC 3.1.1.-). Catalysed by post-GPI attachment to proteins factor 3: PGAP3.
* Sialyl-3-paragloboside <=> IV4GalNAcb-SPG ganglioside. Sialyl-3-paragloboside + UDP-N-acetyl-D-galactosamine <=> IV4GalNAcb-SPG ganglioside + UDP (R13169, EC 2.4.1.165). Catalysed by beta-1,4-N-acetylgalactosaminyltransferase 2: B4GALNT2 (307177782).
* Globo-H <=> Globo-A. Globo-H + UDP-N-acetyl-D-galactosamine <=> Globo-A + UDP (R13171, EC 2.4.1.40). Catalysed by histo-blood group ABO system transferase: ABO.
* Globo-H <=> Globo-B. Globo-H + UDP-D-galactose <=> Globo-B + UDP (R13172, EC 2.4.1.37). Catalysed by histo-blood group ABO system transferase: ABO.
* (GlcN)1 (Man)3 (EtN)2 (P)2 (protein)1 (Ino-P)1 <=> (GalNAc)1 (GlcN)1 (Man)3 (EtN)2 (P)2 (protein)1 (Ino-P)1. UDP-N-acetyl-D-galactosamine + G13046 <=> UDP + G13350 (R13390). Catalysed by post-GPI attachment to proteins factor 4: PGAP4 (307189336).
* (GalNAc)1 (GlcN)1 (Man)3 (EtN)2 (P)2 (protein)1 (Ino-P)1 <=> (Gal)1 (GalNAc)1 (GlcN)1 (Man)3 (EtN)2 (P)2 (protein)1 (Ino-P)1. UDP-D-galactose + G13350 <=> UDP + G13351 (R13391, EC 2.4.1.62). Catalysed by ganglioside galactosyltransferase: B3GALT4.
* Acyl-[acyl-carrier protein] + Malonyl-[acyl-carrier protein] <=> 3-Oxoacyl-[acyl-carrier protein] + CO2 + Acyl-carrier protein (R02768, EC 2.3.1.179). Catalysed by 3-oxoacyl-[acyl-carrier-protein] synthase II: OXSM.

## Other genes on the map
* CYC1 (307176007): ubiquinol-cytochrome c reductase cytochrome c1 subunit [K00413]
* UQCRC2 (307197679): ubiquinol-cytochrome c reductase core subunit 2 [K00415]
* UQCRH (307189805): ubiquinol-cytochrome c reductase subunit 6 [K00416]
* ACYUVP_000584 (307175311): ubiquinol-cytochrome c reductase subunit 8 [K00418]
* UQCRQ (307185146): ubiquinol-cytochrome c reductase subunit 8 [K00418]
* UQCR10 (307196981): ubiquinol-cytochrome c reductase subunit 9 [K00419]
* SCD (307175523): stearoyl-CoA desaturase (Delta-9 desaturase) [K00507; EC 1.14.19.1]
* SCD5 (307185767): stearoyl-CoA desaturase (Delta-9 desaturase) [K00507; EC 1.14.19.1]
* ST6GAL2 (307195688): beta-galactoside alpha-2,6-sialyltransferase (sialyltransferase 2) [K00779; EC 2.4.3.1]
* ATP4A (307179006): H+/K+-exchanging ATPase subunit alpha [K01542; EC 7.2.2.19]
* ATP4B (307176752): H+/K+-exchanging ATPase subunit beta [K01543; EC 7.2.2.19]
* ATP12A (307176795): non-gastric H+/K+-exchanging ATPase [K01544; EC 7.2.2.19]
* GLCE (307181635): heparosan-N-sulfate-glucuronate 5-epimerase [K01793; EC 5.1.3.17]
* ATP5PB (307184409): F-type H+-transporting ATPase subunit b [K02127]
* ATP5ME (307185559): F-type H+-transporting ATPase subunit e [K02129]
* ACYUVP_018313 (307193040): F-type H+-transporting ATPase subunit f [K02130]
* ATP5MF (307199052): F-type H+-transporting ATPase subunit f [K02130]
* ATP5F1A (307197018): F-type H+-transporting ATPase subunit alpha [K02132]
* ACYUVP_010207 (307184934): F-type H+-transporting ATPase subunit beta [K02133; EC 7.1.2.2]
* ATP5F1B (307193665): F-type H+-transporting ATPase subunit beta [K02133; EC 7.1.2.2]
* ATP5F1D (307184637): F-type H+-transporting ATPase subunit delta [K02134]
* ACYUVP_019830 (307194557): F-type H+-transporting ATPase subunit epsilon [K02135]
* ATP5F1E (307198652): F-type H+-transporting ATPase subunit epsilon [K02135]
* ATP5F1C (307181551): F-type H+-transporting ATPase subunit gamma [K02136]
* ATP5PO (307186863): F-type H+-transporting ATPase subunit O [K02137]
* ATP5PD (307178174): F-type H+-transporting ATPase subunit d [K02138]
* ACYUVP_005968 (307180695): F-type H+-transporting ATPase subunit g [K02140]
* ACYUVP_008895 (307183622): F-type H+-transporting ATPase subunit g [K02140]
* ATP5MG (307190754): F-type H+-transporting ATPase subunit g [K02140]
* ACYUVP_016421 (307191148): F-type H+-transporting ATPase subunit g [K02140]
* ATP6V1H (307175805): V-type H+-transporting ATPase subunit H [K02144]
* ATP6V0D2 (307176085): V-type H+-transporting ATPase subunit d [K02146]
* ATP6V0D1 (307178346): V-type H+-transporting ATPase subunit d [K02146]
* ATP6V1B2 (307188652): V-type H+-transporting ATPase subunit B [K02147]
* ATP6V1B1 (307196220): V-type H+-transporting ATPase subunit B [K02147]
* ATP6V1C1 (307175798): V-type H+-transporting ATPase subunit C [K02148]
* ATP6V1C2 (307196395): V-type H+-transporting ATPase subunit C [K02148]
* ATP6V1D (307183085): V-type H+-transporting ATPase subunit D [K02149]
* ATP6V1E1 (307194058): V-type H+-transporting ATPase subunit E [K02150]
* ATP6V1E2 (307196379): V-type H+-transporting ATPase subunit E [K02150]
* ATP6V1F (307191347): V-type H+-transporting ATPase subunit F [K02151]
* ATP6V1G1 (307189005): V-type H+-transporting ATPase subunit G [K02152]
* ATP6V1G3 (307191132): V-type H+-transporting ATPase subunit G [K02152]
* ATP6V1G2 (307192995): V-type H+-transporting ATPase subunit G [K02152]
* ACYUVP_004381 (307179108): V-type H+-transporting ATPase subunit e [K02153]
* ATP6V0E1 (307183887): V-type H+-transporting ATPase subunit e [K02153]
* ATP6V0E2 (307191309): V-type H+-transporting ATPase subunit e [K02153]
* ACYUVP_017539 (307192266): V-type H+-transporting ATPase subunit e [K02153]
* ATP6V0A1 (307178235): V-type H+-transporting ATPase subunit a [K02154]
* TCIRG1 (307190253): V-type H+-transporting ATPase subunit a [K02154]
* ATP6V0A4 (307191238): V-type H+-transporting ATPase subunit a [K02154]
* ATP6V0A2 (307196832): V-type H+-transporting ATPase subunit a [K02154]
* ACYUVP_000372 (307175099): cytochrome c oxidase assembly protein subunit 17 [K02260]
* COX17 (307186470): cytochrome c oxidase assembly protein subunit 17 [K02260]
* COX4I1 (307179131): cytochrome c oxidase subunit 4 [K02263]
* ACYUVP_018039 (307192766): cytochrome c oxidase subunit 5b [K02265]
* COX5B (307196429): cytochrome c oxidase subunit 5b [K02265]
* COX6A1 (307197568): cytochrome c oxidase subunit 6a [K02266]
* COX6A2 (307198154): cytochrome c oxidase subunit 6a [K02266]
* COX6B1 (307179055): cytochrome c oxidase subunit 6b [K02267]
* COX6C (307176160): cytochrome c oxidase subunit 6c [K02268]
* ACYUVP_007805 (307182532): cytochrome c oxidase subunit 6c [K02268]
* ACYUVP_018940 (307193667): cytochrome c oxidase subunit 6c [K02268]
* COX7A2 (307195182): cytochrome c oxidase subunit 7a [K02270]
* COX7A2L (307195925): cytochrome c oxidase subunit 7a [K02270]
* COX7B (307180443): cytochrome c oxidase subunit 7b [K02271]
* ACYUVP_006025 (307180752): cytochrome c oxidase subunit 7b [K02271]
* COX7B2 (307185715): cytochrome c oxidase subunit 7b [K02271]
* ACYUVP_008554 (307183281): cytochrome c oxidase subunit 7c [K02272]
* COX7C (307183868): cytochrome c oxidase subunit 7c [K02272]
* ACYUVP_014560 (307189287): cytochrome c oxidase subunit 7c [K02272]
* ACYUVP_023178 (307197905): cytochrome c oxidase subunit 7c [K02272]
* ACYUVP_000053 (307174780): cytochrome c oxidase subunit 8 [K02273]
* COX8A (307190784): cytochrome c oxidase subunit 8 [K02273]
* ATP6V0B (307186976): V-type H+-transporting ATPase 21kDa proteolipid subunit [K03661]
* ACYUVP_016983 (307191710): V-type H+-transporting ATPase 21kDa proteolipid subunit [K03661]
* NDUFS4 (307185006): NADH dehydrogenase (ubiquinone) Fe-S protein 4 [K03937]
* NDUFS5 (307194472): NADH dehydrogenase (ubiquinone) Fe-S protein 5 [K03938]
* NDUFS6 (307184238): NADH dehydrogenase (ubiquinone) Fe-S protein 6 [K03939]
* NDUFA2 (307184718): NADH dehydrogenase (ubiquinone) 1 alpha subcomplex subunit 2 [K03946]
* NDUFA3 (307178624): NADH dehydrogenase (ubiquinone) 1 alpha subcomplex subunit 3 [K03947]
* ACYUVP_013432 (307188159): NADH dehydrogenase (ubiquinone) 1 alpha subcomplex subunit 5 [K03949]
* NDUFA5 (307191271): NADH dehydrogenase (ubiquinone) 1 alpha subcomplex subunit 5 [K03949]
* NDUFA8 (307189300): NADH dehydrogenase (ubiquinone) 1 alpha subcomplex subunit 8 [K03952]
* NDUFA9 (307194498): NADH dehydrogenase (ubiquinone) 1 alpha subcomplex subunit 9 [K03953]
* ACYUVP_021822 (307196549): NADH dehydrogenase (ubiquinone) 1 alpha/beta subcomplex 1, acyl-carrier protein [K03955]
* NDUFAB1 (307198304): NADH dehydrogenase (ubiquinone) 1 alpha/beta subcomplex 1, acyl-carrier protein [K03955]
* ACYUVP_009244 (307183971): NADH dehydrogenase (ubiquinone) 1 beta subcomplex subunit 2 [K03958]
* NDUFB2 (307191835): NADH dehydrogenase (ubiquinone) 1 beta subcomplex subunit 2 [K03958]
* NDUFB3 (307188327): NADH dehydrogenase (ubiquinone) 1 beta subcomplex subunit 3 [K03959]
* NDUFB5 (307187359): NADH dehydrogenase (ubiquinone) 1 beta subcomplex subunit 5 [K03961]
* NDUFB8 (307175179): NADH dehydrogenase (ubiquinone) 1 beta subcomplex subunit 8 [K03964]
* NDUFB10 (307198325): NADH dehydrogenase (ubiquinone) 1 beta subcomplex subunit 10 [K03966]
* NDUFC1 (307185709): NADH dehydrogenase (ubiquinone) 1 subunit C1 [K03967]
* ACYUVP_011272 (307185999): NADH dehydrogenase (ubiquinone) 1 subunit C1 [K03967]
* GPAA1 (307176240): GPI-anchor transamidase subunit GAA1 [K05289]
* PIGK (307195917): GPI-anchor transamidase subunit K [K05290]
* PIGS (307177493): GPI-anchor transamidase subunit S [K05291]
* PIGT (307198864): GPI-anchor transamidase subunit T [K05292]
* ACYUVP_012735 (307187462): cytochrome c [K08738]
* ACYUVP_018436 (307193163): cytochrome c [K08738]
* ACYUVP_019571 (307194298): cytochrome c [K08738]
* CHST8 (307179525): carbohydrate 4-sulfotransferase 8 [K09672; EC 2.8.2.-]
* FADS1 (307190536): acyl-CoA (8-3)-desaturase (Delta-5 desaturase) [K10224; EC 1.14.19.44]
* NDUFB11 (307180932): NADH dehydrogenase (ubiquinone) 1 beta subcomplex subunit 11 [K11351]
* ACYUVP_012510 (307187237): NADH dehydrogenase (ubiquinone) 1 beta subcomplex subunit 11 [K11351]
* ACYUVP_023162 (307197889): NADH dehydrogenase (ubiquinone) 1 beta subcomplex subunit 11 [K11351]
* ACYUVP_009098 (307183825): NADH dehydrogenase (ubiquinone) 1 alpha subcomplex subunit 12 [K11352]
* NDUFA13 (307184173): NADH dehydrogenase (ubiquinone) 1 alpha subcomplex subunit 13 [K11353]
* ACYUVP_015749 (307190476): NADH dehydrogenase (ubiquinone) 1 alpha subcomplex subunit 13 [K11353]
* PFKFB2 (307185732): 6-phosphofructo-2-kinase / fructose-2,6-biphosphatase 2 [K19029; EC 2.7.1.105, 3.1.3.46]

## Modules complete in this genome
* C10-C20 isoprenoid biosynthesis, non-plant eukaryotes (M00367)
* De novo purine biosynthesis, PRPP + glutamine => IMP (M00048)
* Adenine ribonucleotide biosynthesis, IMP => ADP,ATP (M00049)
* Inositol phosphate metabolism, PI=> PIP2 => Ins(1,4,5)P3 => Ins(1,3,4,5)P4 (M00130)
* Inositol phosphate metabolism, Ins(1,3,4)P3 => phytate (M00132)
* Leucine degradation, leucine => acetoacetate + acetyl-CoA (M00036)
* beta-Oxidation, acyl-CoA synthesis (M00086)
* Lactosylceramide biosynthesis (M00066)
* Glycosaminoglycan biosynthesis, chondroitin sulfate backbone (M00058)
* Glycosaminoglycan biosynthesis, heparan sulfate backbone (M00059)
* Catecholamine biosynthesis, tyrosine => dopamine => noradrenaline => adrenaline (M00042)
* Creatine pathway (M00047)
* NADH dehydrogenase (ubiquinone) Fe-S protein/flavoprotein complex, mitochondria (M00143)
* Citrate cycle, first carbon oxidation, oxaloacetate => 2-oxoglutarate (M00010)
* PRPP biosynthesis, ribose-5P => PRPP (M00005)
* Pentose phosphate pathway, non-oxidative phase, fructose-6P => ribose-5P (M00007)
* Acylglycerol degradation (M00098)
* Sphingosine biosynthesis (M00099)
* UDP-Glc biosynthesis, Glc => UDP-Glc (M00549)
* Glycosphingolipid biosynthesis, lacto-series, LacCer => Lc4Cer (M00070)
* Glycosphingolipid biosynthesis, neolacto-series, LacCer => nLc4Cer (M00071)
* N-glycan biosynthesis, complex type (M00075)
* Fatty acid biosynthesis, elongation (M00083)
* Fatty acid elongation in mitochondria (M00085)
* beta-Oxidation (M00087)
* Phosphatidylcholine (PC) biosynthesis, choline => PC (M00090)
* Phosphatidylethanolamine (PE) biosynthesis, ethanolamine => PE (M00092)
* Heme biosynthesis, animals and fungi, glycine => heme (M00868)
* beta-Oxidation, peroxisome, tri/dihydroxycholestanoyl-CoA => choloyl/chenodeoxycholoyl-CoA (M00862)
* Betaine metabolism, animals, betaine => glycine (M00974)
* NAD biosynthesis, tryptophan => quinolinate => NAD (M00912)
* UDP-GlcNAc biosynthesis, GlcNAc => UDP-GlcNAc (M01003)
* GDP-Man biosynthesis, Man => GDP-Man (M01015)
* GDP-Man biosynthesis, Fru-6P => GDP-Man (M01000)
* C19-Steroid hormone biosynthesis, pregnenolone => testosterone => dihydrotestosterone (M00976)
